TRUNC_100 (petemeng/metagenomics-best-practices): L-isoleucine degradation I
Organism: an organism or community that the file does not name
29 reactions and 5 genes.

reaction | equation | compartment | EC | gene rule | PMID
rxn00598_c0: Succinyl-CoA:acetyl-CoA C-acyltransferase | CoA + 3-Oxoadipyl-CoA -> Acetyl-CoA + Succinyl-CoA | cytosol | 2.3.1.16, 2.3.1.9 | TRUNC_100__k141_18579_16 or TRUNC_100__k141_56029_11 | -
rxn00676_c0: acetyl-CoA:propanoyl-CoA 2-C-acetyltransferase | Acetyl-CoA + Propionyl-CoA <-> CoA + 2-Methylacetoacetyl-CoA | cytosol | 2.3.1.16, 2.3.1.9 | TRUNC_100__k141_18579_16 or TRUNC_100__k141_56029_11 | -
rxn00874_c0: butanoyl-CoA:acetyl-CoA C-butanoyltransferase | Acetyl-CoA + Butyryl-CoA <-> CoA + 3-Oxohexanoyl-CoA | cytosol | 2.3.1.16, 2.3.1.9 | TRUNC_100__k141_18579_16 or TRUNC_100__k141_56029_11 | -
rxn02680_c0: Octanoyl-CoA:acetyl-CoA C-acyltransferase | Acetyl-CoA + Octanoyl-CoA <-> CoA + 3-Oxodecanoyl-CoA | cytosol | 2.3.1.16, 2.3.1.9 | TRUNC_100__k141_18579_16 or TRUNC_100__k141_56029_11 | -
rxn02804_c0: myristoyl-CoA:acetylCoA C-myristoyltransferase | Acetyl-CoA + Myristoyl-CoA <-> CoA + 3-Oxopalmitoyl-CoA | cytosol | 2.3.1.16, 2.3.1.9 | TRUNC_100__k141_18579_16 or TRUNC_100__k141_56029_11 | -
rxn03243_c0: Decanoyl-CoA:acetyl-CoA C-acyltransferase | Acetyl-CoA + Decanoyl-CoA <-> CoA + 3-Oxododecanoyl-CoA | cytosol | 2.3.1.16, 2.3.1.9 | TRUNC_100__k141_18579_16 or TRUNC_100__k141_56029_11 | -
rxn03248_c0: Hexanoyl-CoA:acetyl-CoA C-acyltransferase | Acetyl-CoA + Hexanoyl-CoA <-> CoA + 3-Oxooctanoyl-CoA | cytosol | 2.3.1.16, 2.3.1.9 | TRUNC_100__k141_18579_16 or TRUNC_100__k141_56029_11 | -
rxn03796_c0: rxn03796 | CoA + Benzoyl acetyl-CoA <-> H+ + Acetyl-CoA + Benzoyl-CoA | cytosol | 2.3.1.16, 2.3.1.9 | TRUNC_100__k141_18579_16 or TRUNC_100__k141_56029_11 | -
rxn05831_c0: Acyl-CoA:acetyl-CoA C-acyltransferase | Acetyl-CoA + Acyl-CoA <-> CoA + 3-Oxoacyl-CoA | cytosol | 2.3.1.16, 2.3.1.9 | TRUNC_100__k141_18579_16 or TRUNC_100__k141_56029_11 | -
rxn06510_c0: Lauroyl-CoA:acetyl-CoA C-acyltransferase | Acetyl-CoA + Lauroyl-CoA <-> CoA + 3-Oxotetradecanoyl-CoA | cytosol | 2.3.1.16, 2.3.1.9 | TRUNC_100__k141_18579_16 or TRUNC_100__k141_56029_11 | -
rxn07681_c0: rxn07681 | Acetyl-CoA + OPC6-CoA <-> CoA + 3-Oxo-OPC8-CoA | cytosol | 2.3.1.16, 2.3.1.9 | TRUNC_100__k141_18579_16 or TRUNC_100__k141_56029_11 | -
rxn07685_c0: rxn07685 | Acetyl-CoA + OPC4-CoA <-> CoA + 3-Oxo-OPC6-CoA | cytosol | 2.3.1.16, 2.3.1.9 | TRUNC_100__k141_18579_16 or TRUNC_100__k141_56029_11 | -
rxn07689_c0: rxn07689 | Acetyl-CoA + (+)-7-Isojasmonic acid CoA <-> CoA + 3-Oxo-OPC4-CoA | cytosol | 2.3.1.16, 2.3.1.9 | TRUNC_100__k141_18579_16 or TRUNC_100__k141_56029_11 | -
rxn07727_c0: rxn07727 | Acetyl-CoA + (4Z,7Z,10Z,13Z,16Z,19Z)-Docosahexaenoyl-CoA <-> CoA + (6Z,9Z,12Z,15Z,18Z,21Z)-3-Oxotetracosahexa-6,9,12,15,18,21-enoyl-CoA | cytosol | 2.3.1.16, 2.3.1.9 | TRUNC_100__k141_18579_16 or TRUNC_100__k141_56029_11 | -
rxn07743_c0: rxn07743 | Acetyl-CoA + (4Z,7Z,10Z,13Z,16Z)-Docosapentaenoyl-CoA <-> CoA + (6Z,9Z,12Z,15Z,18Z)-3-Oxotetracosapenta-6,9,12,15,18-enoyl-CoA | cytosol | 2.3.1.16, 2.3.1.9 | TRUNC_100__k141_18579_16 or TRUNC_100__k141_56029_11 | -
rxn07880_c0: 7-methyl-3-oxo-6-octenoyl-CoA:acetyl-CoA C-acyltransferase | CoA + 7-Methyl-3-oxo-6-octenoyl-CoA <-> Acetyl-CoA + 5-Methylhex-4-enoyl-CoA | cytosol | 2.3.1.16, 2.3.1.9 | TRUNC_100__k141_18579_16 or TRUNC_100__k141_56029_11 | -
rxn07884_c0: 3-methylcrotonyl-CoA:acetyl-CoA C-acyltransferase | CoA + 5-Methyl-3-oxo-4-hexenoyl-CoA <-> H+ + Acetyl-CoA + Dimethylacryloyl-CoA | cytosol | 2.3.1.16, 2.3.1.9 | TRUNC_100__k141_18579_16 or TRUNC_100__k141_56029_11 | -
rxn00806_c0: L-Leucine:2-oxoglutarate aminotransferase | 2-Oxoglutarate + L-Leucine <-> L-Glutamate + 4MOP | cytosol | 2.6.1.42 | TRUNC_100__k141_29874_33 | -
rxn00903_c0: L-Valine:2-oxoglutarate aminotransferase | 2-Oxoglutarate + L-Valine <-> L-Glutamate + 3-Methyl-2-oxobutanoate | cytosol | 2.6.1.42 | TRUNC_100__k141_29874_33 | -
rxn01575_c0: L-Isoleucine:2-oxoglutarate aminotransferase | 2-Oxoglutarate + L-Isoleucine <-> L-Glutamate + 3MOP | cytosol | 2.6.1.42 | TRUNC_100__k141_29874_33 | -
rxn02269_c0: (S)-3-methyl-2-oxopentanoate:NAD+ 2-oxidoreductase (CoA-methylbutanoylating) | NAD + CoA + 3MOP -> CO2 + NADH + 2-Methylbutyryl-CoA | cytosol | 1.2.1.25 | TRUNC_100__k141_3299_30 | -
rxn00899_c0: 3-methyl-2-oxobutanoate:NAD+ oxidoreductase (CoA-mehtylpropanoylating) | NAD + CoA + 3-Methyl-2-oxobutanoate -> CO2 + NADH + Isobutyryl-CoA | cytosol | 1.2.1.25 | TRUNC_100__k141_3299_30 | -
rxn01207_c0: 4-methyl-2-oxopentanoate:NAD+ oxidoreductase (CoA-mehtylpropanoylating) | NAD + CoA + 4MOP -> CO2 + NADH + Isovaleryl-CoA | cytosol | 1.2.1.25 | TRUNC_100__k141_3299_30 | -
rxn02167_c0: (S)-3-Hydroxybutanoyl-CoA hydro-lyase | (S)-3-Hydroxybutyryl-CoA <-> H2O + Crotonyl-CoA | cytosol | 4.2.1.150 | - | -
rxn02168_c0: (3R)-3-Hydroxybutanoyl-CoA hydro-lyase | (R)-3-Hydroxybutanoyl-CoA <-> H2O + Crotonyl-CoA | cytosol | 4.2.1.150 | - | -
rxn03874_c0: rxn03874 | H+ + H2O + Crotonyl-CoA <-> 3-Hydroxybutanoyl-CoA | cytosol | 4.2.1.150 | - | -
rxn02934_c0: (2S,3S)-3-Hydroxy-2-methylbutanoyl-CoA hydro-liase | 2-methyl-3-hydroxy-butyryl-CoA <-> H2O + Tiglyl-CoA | cytosol | 4.2.1.17 | TRUNC_100__k141_18579_15 | -
rxn03288_c0: acetyl-CoA C-acyltransferase, putative / 3-ketoacyl-CoA thiolase, putative | CoA + 3alpha,7alpha-Dihydroxy-5beta-24-oxocholestanoyl-CoA -> Propionyl-CoA + Chenodeoxyglycocholoyl-CoA | cytosol | 2.3.1.16, 2.3.1.9 | TRUNC_100__k141_18579_16 or TRUNC_100__k141_56029_11 | -
rxn08767_c0: 3-ketoacyl-CoA thiolase | CoA + 3-Oxostearoyl-CoA -> H+ + Acetyl-CoA + Palmitoyl-CoA | cytosol | 2.3.1.16, 2.3.1.9 | TRUNC_100__k141_18579_16 or TRUNC_100__k141_56029_11 | -